One subsystem of EMBL GEMs Oscillatoria nigro viridis PCC 7112, a genome-scale metabolic model of Oscillatoria nigro viridis PCC 7112: 3 reactions and 3 genes.
The model file names no subsystems; reactions are grouped by the subsystem or pathway that their identifiers have in BiGG, VMH, KEGG or MetaCyc, so a group may be only a fragment of its pathway.

reaction | equation | compartment | EC | gene rule | PMID
Acetoin dehydrogenase | NAD+ + R Acetoin → H+ + NADH + Diacetyl | cytosol | 1.1.1.303 | WP_015176884.1 | -
Acetoin dehydrogenase | NADP+ + R Acetoin → H+ + NADPH + Diacetyl | cytosol | - | WP_015176884.1 | -
HCO3 equilibration reaction | CO2 + H2O ⇌ H+ + Bicarbonate | cytosol | 4.2.1.1 | WP_015177494.1 or WP_015178647.1 (can also be spontaneous) | -

Subsystem: Butanoate metabolism